One subsystem of Path2Models BMID000000140795, a genome-scale metabolic model of Pseudomonas mendocina (strain ymp): 1 reaction and 2 genes.
The model assigns no subsystems; reactions are grouped by the KEGG pathway of their KEGG reaction, so a group may be only a fragment of its pathway. Arrows are two-way because the pipeline did not curate directions.

- H(+) + S-adenosyl-L-homocysteine + feruloyl-CoA <=> S-adenosyl-L-methionine + caffeoyl-CoA in the intracellular. S-Adenosyl-L-methionine:caffeoyl-CoA 3-O-methyltransferase (EC 2.1.1.104), encoded by Pmen_1748 or MetaCyc_GHR6_1772_MONOMER. KEGG R01942.

Subsystem: Flavonoid biosynthesis